One subsystem of Pichia pastoris (Schwebus/DTU_Biobuilders_2021), a genome-scale metabolic model of Komagataella pastoris: 31 reactions and 29 genes.

reaction | equation | compartment | EC | gene rule | PMID
3-sulfolactate:NAD+ oxidoreductase | NADH_C21H29N7O14P2 + H+_H + 3-Sulfopyruvate_C3H4O6S ⇌ NAD+_C21H28N7O14P2 + 3-Sulfolactate_C3H6O6S | cytosol | - | PAS_chr2-1_0360 | -
Acetyl-CoA:L-serine O-acetyltransferase | Acetyl-CoA_C23H38N7O17P3S + L-Serine_C3H7NO3 → CoA_C21H36N7O16P3S + O-Acetyl-L-serine_C5H9NO4 | cytosol | - | - | -
O3-acetyl-L-serine:hydrogen-sulfide | O-Acetyl-L-serine_C5H9NO4 + Hydrogen sulfide_H2S → Acetate_C2H4O2 + L-Cysteine_C3H7NO2S | cytosol | - | PAS_chr1-3_0273 | -
L-Cysteine:oxygen oxidoreductase | Oxygen_O2 + L-Cysteine_C3H7NO2S → 3-Sulfino-L-alanine_C3H7NO4S | cytosol | - | PAS_chr2-2_0322 | -
3-Sulfino-L-alanine:2-oxoglutarate aminotransferase | 2-Oxoglutarate_C5H6O5 + 3-Sulfino-L-alanine_C3H7NO4S ⇌ L-Glutamate_C5H9NO4 + 3-Sulfinylpyruvate_C3H4O5S | cytosol | - | PAS_chr1-1_0200 or PAS_chr4_0974 | -
aminotransferase | L-Glutamate_C5H9NO4 + 4-Methylthio-2-oxobutanoic acid_C5H8O3S → 2-Oxoglutarate_C5H6O5 + L-Methionine_C5H11NO2S | cytosol | - | PAS_chr1-4_0608 or PAS_chr4_0147 | -
ATP:L-methionine S-adenosyltransferase | ATP_C10H16N5O13P3 + H2O_H2O + L-Methionine_C5H11NO2S → Orthophosphate_H3PO4 + Diphosphate_P2H4O7 + S-Adenosyl-L-methionine_C15H22N6O5S | cytosol | - | PAS_chr3_0876 | -
S-Adenosyl-L-methionine:L-homocysteine S-methyltransferase | S-Adenosyl-L-methionine_C15H22N6O5S + L-Homocysteine_C4H9NO2S → S-Adenosyl-L-homocysteine_C14H20N6O5S + L-Methionine_C5H11NO2S | cytosol | - | PAS_chr4_0664 or PAS_chr2-1_0160 | -
S-Adenosyl-L-homocysteine hydrolase | H2O_H2O + S-Adenosyl-L-homocysteine_C14H20N6O5S → L-Homocysteine_C4H9NO2S + Adenosine_C10H13N5O4 | cytosol | - | PAS_chr3_0890 | -
5-Methyltetrahydrofolate:L-homocysteine S-methyltransferase | L-Homocysteine_C4H9NO2S + 5-Methyltetrahydrofolate_C20H25N7O6 → Tetrahydrofolate_C19H23N7O6 + L-Methionine_C5H11NO2S | cytosol | - | PAS_chr4_0664 | -
S-adenosyl-L-methionine carboxy-lyase | H+_H + S-Adenosyl-L-methionine_C15H22N6O5S → CO2_CO2 + S-Adenosylmethioninamine_C14H23N6O3S | cytosol | - | PAS_chr2-1_0202 | -
S-adenosylmethioninamine:putrescine 3-aminopropyltransferase | Putrescine_C4H12N2 + S-Adenosylmethioninamine_C14H23N6O3S → 5'-Methylthioadenosine_C11H15N5O3S + Spermidine_C7H19N3 | cytosol | - | PAS_chr2-1_0885 or PAS_chr4_0648 | -
Methylthioadenosine methylthioribohydrolase | H2O_H2O + 5'-Methylthioadenosine_C11H15N5O3S → Adenine_C5H5N5 + 5-Methylthio-D-ribose_C6H12O4S | cytosol | - | - | -
ATP:S5-methyl-5-thio-D-ribose 1-phosphotransferase | ATP_C10H16N5O13P3 + 5-Methylthio-D-ribose_C6H12O4S ⇌ ADP_C10H15N5O10P2 + S-Methyl-5-thio-D-ribose 1-phosphate_C6H13O7PS | cytosol | - | - | -
5-Methylthio-5-deoxy-D-ribose-1-phosphate ketol-isomerase | S-Methyl-5-thio-D-ribose 1-phosphate_C6H13O7PS → S-Methyl-5-thio-D-ribulose 1-phosphate_C6H13O7PS | cytosol | - | PAS_chr1-4_0545 | -
S-Methyl-5-thio-D-ribulose-1-phosphate hydro-lyase | S-Methyl-5-thio-D-ribulose 1-phosphate_C6H13O7PS → H2O_H2O + 2,3-Diketo-5-methylthiopentyl-1-phosphate_C6H11O6PS | cytosol | - | PAS_chr4_0280 | -
5-(methylthio)-2,3-dioxopentyl-phosphate phosphohydrolase (isomerizing) | H2O_H2O + 2,3-Diketo-5-methylthiopentyl-1-phosphate_C6H11O6PS → Orthophosphate_H3PO4 + 1,2-Dihydroxy-5-(methylthio)pent-1-en-3-one_C6H10O3S | cytosol | - | PAS_chr2-2_0446 | -
1,2-dihydroxy-5-(methylthio)pent-1-en-3-one:oxygen oxidoreductase | Oxygen_O2 + 1,2-Dihydroxy-5-(methylthio)pent-1-en-3-one_C6H10O3S → Formate_CH2O2 + 4-Methylthio-2-oxobutanoic acid_C5H8O3S | cytosol | - | PAS_chr2-1_0422 | -
L-cystathionine cysteine-lyase (deaminating; 2-oxobutanoate-forming) | H2O_H2O + L-Cystathionine_C7H14N2O4S ⇌ NH3_NH3 + 2-Oxobutanoate_C4H6O3 + L-Cysteine_C3H7NO2S | cytosol | - | PAS_chr1-4_0489 | -
O-Acetyl-L-homoserine succinate-lyase (adding cysteine) | L-Cysteine_C3H7NO2S + O-Acetyl-L-homoserine_C6H11NO4 → Acetate_C2H4O2 + L-Cystathionine_C7H14N2O4S | cytosol | - | PAS_chr2-1_0752 | -
L-cystathionine L-homocysteine-lyase (deaminating; pyruvate-forming) | H2O_H2O + L-Cystathionine_C7H14N2O4S → Pyruvate_C3H4O3 + NH3_NH3 + L-Homocysteine_C4H9NO2S | cytosol | - | PAS_chr2-1_0358 | -
non-enzymatic | H2O_H2O + 3-Sulfinylpyruvate_C3H4O5S → Pyruvate_C3H4O3 + Sulfite_H2SO3 | cytosol | - | - | -
S-adenosylmethioninamine:spermidine 3-aminopropyltransferase | S-Adenosylmethioninamine_C14H23N6O3S + Spermidine_C7H19N3 → 5'-Methylthioadenosine_C11H15N5O3S + Spermine_C10H26N4 | cytosol | - | PAS_chr2-1_0885 or PAS_chr4_0648 | -
Acetyl-CoA:L-homoserine O-acetyltransferase | Acetyl-CoA_C23H38N7O17P3S + L-Homoserine_C4H9NO3 ⇌ CoA_C21H36N7O16P3S + O-Acetyl-L-homoserine_C6H11NO4 | mitochondrion | - | PAS_chr2-1_0383 | -
O3-acetyl-L-serine:hydrogen-sulfide | O-Acetyl-L-serine_C5H9NO4 + Hydrogen sulfide_H2S → Acetate_C2H4O2 + L-Cysteine_C3H7NO2S | mitochondrion | - | PAS_chr2-1_0862 | -
ATP:L-aspartate 4-phosphotransferase | ATP_C10H16N5O13P3 + L-Aspartate_C4H7NO4 → ADP_C10H15N5O10P2 + 4-Phospho-L-aspartate_C4H8NO7P | cytosol | - | PAS_chr4_0150 | -
L-Aspartate-4-semialdehyde:NADP+ oxidoreductase (phosphorylating) | H+_H + NADPH_C21H30N7O17P3 + 4-Phospho-L-aspartate_C4H8NO7P → Orthophosphate_H3PO4 + NADP+_C21H29N7O17P3 + L-Aspartate 4-semialdehyde_C4H7NO3 | cytosol | - | PAS_chr3_0471 | -
L-Homoserine:NAD+ oxidoreductase | NADH_C21H29N7O14P2 + H+_H + L-Aspartate 4-semialdehyde_C4H7NO3 → NAD+_C21H28N7O14P2 + L-Homoserine_C4H9NO3 | cytosol | - | PAS_chr1-4_0049 | -
Acetyl-CoA:L-homoserine O-acetyltransferase | Acetyl-CoA_C23H38N7O17P3S + L-Homoserine_C4H9NO3 → CoA_C21H36N7O16P3S + O-Acetyl-L-homoserine_C6H11NO4 | cytosol | - | PAS_chr4_0865 | -
O-acetyl-L-homoserine:hydrogen sulfide | Hydrogen sulfide_H2S + O-Acetyl-L-homoserine_C6H11NO4 → Acetate_C2H4O2 + L-Homocysteine_C4H9NO2S | cytosol | - | PAS_chr4_0330 | -
L-serine hydro-lyase (adding hydrogen sulfide, L-cysteine-forming) | L-Serine_C3H7NO3 + Hydrogen sulfide_H2S → H2O_H2O + L-Cysteine_C3H7NO2S | cytosol | - | PAS_chr2-2_0137 | -

Genes: PAS_chr2-1_0360, PAS_chr1-4_0049, PAS_chr2-2_0322, PAS_chr2-1_0422, PAS_chr3_0471, PAS_chr4_0664, PAS_chr2-1_0160, PAS_chr4_0865, PAS_chr2-1_0383, PAS_chr2-1_0885, PAS_chr4_0648, PAS_chr1-3_0273, PAS_chr2-1_0862, PAS_chr2-1_0752, PAS_chr4_0330, PAS_chr3_0876, PAS_chr1-1_0200, PAS_chr4_0974, PAS_chr1-4_0608, PAS_chr4_0147, PAS_chr4_0150, PAS_chr2-2_0446, PAS_chr3_0890, PAS_chr2-1_0202, PAS_chr4_0280, PAS_chr2-2_0137, PAS_chr1-4_0489, PAS_chr2-1_0358, PAS_chr1-4_0545

Subsystem: Cysteine and methionine metabolism